Terpenoid backbone biosynthesis in Gardnerella vaginalis
Subsystem of 2702.445 (emmamglass/bacterialvaginosis_interactions), a genome-scale metabolic model of Gardnerella vaginalis. It holds 6 reactions and 4 genes.
The model file names no subsystems; reactions are grouped by the subsystem or pathway that their identifiers have in BiGG, VMH, KEGG or MetaCyc, so a group may be only a fragment of its pathway.
Gene identifiers with a prefix, such as gvg:HMPREF0421_21152, appear to be sequence matches in KEGG and can belong to other species.

- 5-diphosphomevalonate + ATP => Isopentenyldiphosphate + ADP + Phosphate + CO2 in the cytosol. Atp:(R)-5-Diphosphomevalonate Carboxy-Lyase (Adding Atp; Isopentenyl-Diphosphate-Forming) (EC 4.1.1.33), encoded by gvg:HMPREF0421_21152.
- Isopentenyldiphosphate + Geranyldiphosphate => Farnesyldiphosphate + PPi + H+ in the cytosol. (2E,6E)-farnesyl diphosphate synthase (EC 2.5.1.10), encoded by gvh:HMPREF9231_0947.
- Isopentenyldiphosphate + Farnesyldiphosphate => Geranylgeranyl diphosphate + PPi + H+ in the cytosol. Trans,Trans-Farnesyl-Diphosphate:Isopentenyl-Diphosphate Farnesyltranstransferase (EC 2.5.1.29), encoded by gvh:HMPREF9231_0947.
- DMAPP + Isopentenyldiphosphate => PPi + H+ + Geranyldiphosphate in the cytosol. (2E,6E)-farnesyl diphosphate synthetase (EC 2.5.1.1), encoded by gvh:HMPREF9231_0947.
- trans,trans,cis-Geranylgeranyl diphosphate + 7 Isopentenyldiphosphate => 7 PPi + 7 H+ + Bactoprenyl diphosphate in the cytosol. Di-Trans,Poly-Cis-Decaprenyl-Diphosphate:Isopentenyl-Diphosphate (EC 2.5.1.31), encoded by gvg:HMPREF0421_20508.
- Isopentenyldiphosphate <=> DMAPP in the cytosol. Isopentenylpyrophosphate Isomerase (EC 5.3.3.2), encoded by gvg:HMPREF0421_21151.

Genes: gvh:HMPREF9231_0947, gvg:HMPREF0421_20508, gvg:HMPREF0421_21151, gvg:HMPREF0421_21152